M_xanthus_model_V3_hdca_ttdca (BondonMickael/M_xanthus-E_coli-Predation): Arginine and proline metabolism
Organism: an organism or community that the file does not name
28 reactions and 66 genes.
The model file names no subsystems; reactions are grouped by the subsystem or pathway that their identifiers have in BiGG, VMH, KEGG or MetaCyc, so a group may be only a fragment of its pathway.

1. trans-4-Hydroxy-L-proline 2-epimerase (rxn02360_c), EC 5.1.1.8
   trans-4-Hydroxy-L-proline <=> cis-4-Hydroxy-D-proline  (cytosol)
   Genes: MXAN_6199

2. cis-4-Hydroxy-D-proline:oxygen oxidoreductase (deaminating) (rxn02946_c), EC 1.4.3.3
   cis-4-Hydroxy-D-proline + O2 => 1-Pyrroline-4-hydroxy-2-carboxylate + H2O2 + H+  (cytosol)
   Genes: MXAN_6200

3. 1-Pyrroline-4-hydroxy-2-carboxylate aminohydrolase (decyclizing) (rxn01635_c), EC 3.5.4.22
   2,5-Dioxopentanoate + NH3 => 1-Pyrroline-4-hydroxy-2-carboxylate + H2O + H+  (cytosol)
   Genes: MXAN_6203

4. N2-Acetyl-L-ornithine:2-oxoglutarate aminotransferase (rxn01637_c), EC 2.6.1.11
   N-Acetylornithine + 2-Oxoglutarate <=> 2-Acetamido-5-oxopentanoate + L-Glutamate  (cytosol)
   Genes: MXAN_3014

5. ATP:L-glutamate 5-phosphotransferase (rxn00179_c), EC 2.7.2.11
   ATP + L-Glutamate => ADP + L-Glutamyl 5-phosphate  (cytosol)
   Genes: MXAN_1357

6. [L-glutamate-5-semialdehyde:NADP+ 5-oxidoreductase (phosphorylating)] (rxn02373_c), EC 1.2.1.41
   L-Glutamyl 5-phosphate + H+ + NADPH <=> L-Glutamate5-semialdehyde + NADP + Phosphate  (cytosol)
   Genes: xx

7. L-Ornithine:2-oxo-acid aminotransferase (rxn00467_c), EC 2.6.1.13
   2-Oxoglutarate + Ornithine <=> L-Glutamate5-semialdehyde + L-Glutamate  (cytosol)
   Genes: MXAN_7377

8. L-Glutamate 5-semialdehyde:NAD+ oxidoreductase (rxn00183_c), EC 1.5.1.12, 1.2.1.88
   L-Glutamate5-semialdehyde + H2O + NAD => L-Glutamate + 2 H+ + NADH  (cytosol)
   Genes: MXAN_5891 or MXAN_5891

9. Acetyl-CoA:L-glutamate N-acetyltransferase (rxn00192_c), EC 2.3.1.1
   Acetyl-CoA + L-Glutamate => N-Acetyl-L-glutamate + CoA + H+  (cytosol)
   Genes: MXAN_3222 and MXAN_4010 and MXAN_4576 and MXAN_5465 and MXAN_1686 and MXAN_1062 and MXAN_5851 and MXAN_1633 and MXAN_2367 and MXAN_6984 and MXAN_3661 and MXAN_3054 and MXAN_4161 and MXAN_6704 and MXAN_6182 and MXAN_2615 and MXAN_3980 and MXAN_1523 and MXAN_2839 and MXAN_5385 and MXAN_0262 and MXAN_5917 and MXAN_4594 and MXAN_1390 and MXAN_1237 and MXAN_1079 and MXAN_4566 and MXAN_6424 and MXAN_0517 and MXAN_4417 and MXAN_5306 and MXAN_3439 and MXAN_0112 and MXAN_0328 and MXAN_1748 and MXAN_2329

10. ATP:N-acetyl-L-glutamate 5-phosphotransferase (rxn01917_c), EC 2.7.2.8
   N-Acetyl-L-glutamate + ATP <=> n-acetylglutamyl-phosphate + ADP  (cytosol)
   Genes: MXAN_5105 or MXAN_5105

11. N-acetyl-L-glutamate-5-semialdehyde:NADP+ 5-oxidoreductase (phosphrylating) [c] (rxn02465_c), EC 1.2.1.38
   n-acetylglutamyl-phosphate + H+ + NADPH => 2-Acetamido-5-oxopentanoate + NADP + Phosphate  (cytosol)
   Genes: MXAN_5110

12. L-glutamate 5-semialdehyde dehydratase (spontaneous) (rxn02374_c)
   L-Glutamate5-semialdehyde => 1-Pyrroline-5-carboxylate + H2O + H+  (cytosol)

13. Proline dehydrogenase (rxn09188_c), EC 1.5.99.8
   FAD + L-Proline <=> 1-Pyrroline-5-carboxylate + FADH2  (cytosol)
   Genes: MXAN_7405

14. 4-Guanidinobutanamide amidohydrolase (rxn02275_c), EC 3.5.1.4
   4-Guanidinobutanamide + H2O => 4-Guanidinobutanoate + NH3  (cytosol)
   Genes: MXAN_2064

15. carbamoyl-phosphate:N2-acetyl-L-ornithine carbamoyltransferase (rxn05012_c), EC 2.1.3.9
   N-Acetylornithine + Carbamoylphosphate => N-Acetyl-L-citrulline + H+ + Phosphate  (cytosol)
   Genes: MXAN_5104

16. N-acetyl-L-citrulline amidohydrolase (rxn15972_c), EC 3.5.1.16
   N-Acetyl-L-citrulline + H2O <=> Acetate + Citrulline  (cytosol)
   Genes: (MXAN_0255 and MXAN_1012) or MXAN_5106

17. N2-Acetyl-L-ornithine amidohydrolase (rxn00469_c), EC 3.5.1.16, 3.5.1.14
   N-Acetylornithine + H2O <=> Acetate + Ornithine  (cytosol)
   Genes: (MXAN_0255 and MXAN_1012) or MXAN_5106

18. L-ornithine ammonia-lyase (cyclizing; L-proline-forming) [c] (rxn00471_c), EC 4.3.1.12
   Ornithine => NH3 + L-Proline  (cytosol)
   Genes: MXAN_7463 and MXAN_7058

19. Carbamoyl-phosphate:L-ornithine carbamoyltransferase (rxn01019_c), EC 2.1.3.3
   Carbamoylphosphate + Ornithine => Citrulline + H+ + Phosphate  (cytosol)
   Genes: MXAN_5104

20. L-ornithine carboxy-lyase (putrescine-forming) (rxn00470_c), EC 4.1.1.17
   H+ + Ornithine => CO2 + Putrescine  (cytosol)

21. L-Arginine amidinohydrolase (rxn00394_c), EC 3.5.3.1
   Ornithine + Urea <=> L-Arginine + H2O  (cytosol)
   Genes: xx

22. L-Arginine iminohydrolase (rxn00395_c), EC 3.5.3.6
   L-Arginine + H2O => Citrulline + NH3  (cytosol)
   Genes: MXAN_4401

23. L-arginine carboxy-lyase (agmatine-forming) [c] (rxn00405_c), EC 4.1.1.19
   L-Arginine + H+ => Agmatine + CO2  (cytosol)
   Genes: MXAN_2742 or MXAN_2742

24. Agmatine amidinohydrolase (rxn00858_c), EC 3.5.3.11
   Agmatine + H2O => Putrescine + Urea  (cytosol)
   Genes: MXAN_4431

25. succinyl-CoA:L-arginine N2-succinyltransferase (rxn00601_c), EC 2.3.1.109
   L-Arginine + Succinyl-CoA => CoA + H+ + N2-Succinyl-L-arginine  (cytosol)
   Genes: MXAN_6454

26. N2-succinyl-L-arginine iminohydrolase (decarboxylating) (rxn02927_c), EC 3.5.3.23, 2.6.1.69
   2 H2O + 2 H+ + N2-Succinyl-L-arginine => CO2 + 2 NH3 + N2-Succinyl-L-ornithine  (cytosol)
   Genes: MXAN_1056

27. 4-Aminobutyraldehyde:NAD+ oxidoreductase (rxn01459_c), EC 1.2.1.3
   4-Aminobutanal + H2O + NADP <=> GABA + 2 H+ + NADPH  (cytosol)
   Genes: MXAN_0625 and MXAN_6986 and MXAN_2841 and MXAN_7391 and MXAN_5040 and MXAN_0626 and MXAN_2844

28. 4-aminobutanal:NAD+ 1-oxidoreductase (rxn01851_c), EC 1.2.1.19, 1.2.1.-, 1.2.1.3
   4-Aminobutanal + H2O + NAD <=> GABA + 2 H+ + NADH  (cytosol)
   Genes: MXAN_0625 and MXAN_6986 and MXAN_2841 and MXAN_7391 and MXAN_5040 and MXAN_0626 and MXAN_2844

Genes: MXAN_6199, MXAN_1357, MXAN_3222, MXAN_4010, MXAN_4576, MXAN_5465, MXAN_1686, MXAN_1062, MXAN_5851, MXAN_1633, MXAN_2367, MXAN_6984, MXAN_3661, MXAN_3054, MXAN_4161, MXAN_6704, MXAN_6182, MXAN_2615, MXAN_3980, MXAN_1523, MXAN_2839, MXAN_5385, MXAN_0262, MXAN_5917, MXAN_4594, MXAN_1390, MXAN_1237, MXAN_1079, MXAN_4566, MXAN_6424, MXAN_0517, MXAN_4417, MXAN_5306, MXAN_3439, MXAN_0112, MXAN_0328, MXAN_1748, MXAN_2329, MXAN_6203, MXAN_4401, MXAN_7463, MXAN_7058, MXAN_7405, MXAN_3014, MXAN_2064, MXAN_2742, MXAN_6454, MXAN_5105, MXAN_5104, MXAN_0255, MXAN_1012, MXAN_5106, MXAN_6200, MXAN_4431, MXAN_0625, MXAN_6986, MXAN_2841, MXAN_7391, MXAN_5040, MXAN_0626, MXAN_2844, MXAN_1056, MXAN_7377, MXAN_5110, MXAN_5891, xx